Degradation of aromatic compounds - Luteolibacter luteus
KEGG pathway luo01220
Organism: Luteolibacter luteus (Prokaryotes > Bacteria > Verrucomicrobiota > Luteolibacter)
Projected from a reference pathway through KEGG orthologs, so not all of it need apply to this organism.
Class: Pathway map

[Reactions]
Catechol => 2-Hydroxymuconate semialdehyde. Catechol + Oxygen <=> 2-Hydroxymuconate semialdehyde (R00816, EC 1.13.11.2). Catalysed by catechol 2,3-dioxygenase: HHL09_17090.
4-Methylcatechol => 2-Hydroxy-5-methyl-cis,cis-muconic semialdehyde. 4-Methylcatechol + Oxygen <=> 2-Hydroxy-5-methyl-cis,cis-muconic semialdehyde (R05295, EC 1.13.11.2). Catalysed by catechol 2,3-dioxygenase: HHL09_17090.
3,4-Dihydroxybenzoate => 3-Carboxy-cis,cis-muconate. 3,4-Dihydroxybenzoate + Oxygen <=> 3-Carboxy-cis,cis-muconate (R01631, EC 1.13.11.3). Catalysed by protocatechuate 3,4-dioxygenase, beta subunit: HHL09_03585, HHL09_03590, HHL09_09970.
2,3-Dihydroxytoluene => 2-Hydroxy-6-keto-2,4-heptadienoate. 2,3-Dihydroxytoluene + Oxygen <=> 2-Hydroxy-6-keto-2,4-heptadienoate (R04089, EC 1.13.11.2). Catalysed by catechol 2,3-dioxygenase: HHL09_17090.
epsilon-Caprolactone => 6-Hydroxyhexanoic acid. epsilon-Caprolactone + H2O <=> 6-Hydroxyhexanoic acid (R03751, EC 3.1.1.17). Catalysed by gluconolactonase: HHL09_03340, HHL09_09095.
6-Hydroxyhexanoic acid => Adipate semialdehyde. 6-Hydroxyhexanoic acid + NADP+ <=> Adipate semialdehyde + NADPH + H+ (R05231, EC 1.1.1.2). Catalysed by alcohol dehydrogenase (NADP+): HHL09_06615.
3-Vinylcatechol => 2-Hydroxy-6-oxoocta-2,4,7-trienoate. 3-Vinylcatechol + Oxygen <=> 2-Hydroxy-6-oxoocta-2,4,7-trienoate (R05404, EC 1.13.11.2). Catalysed by catechol 2,3-dioxygenase: HHL09_17090.
1-Hydroxymethylnaphthalene => 1-Naphthaldehyde. 1-Hydroxymethylnaphthalene + NAD+ <=> 1-Naphthaldehyde + NADH + H+ (R06917, EC 1.1.1.1). Catalysed by alcohol dehydrogenase, propanol-preferring: HHL09_18995.
(2-Naphthyl)methanol => 2-Naphthaldehyde. (2-Naphthyl)methanol + NAD+ <=> 2-Naphthaldehyde + NADH + H+ (R06927, EC 1.1.1.1). Catalysed by alcohol dehydrogenase, propanol-preferring: HHL09_18995.
